TMFA_model (ankueken/SCC): Glycerophospholipid Metabolism (part 2 of 2)
Organism: Escherichia coli str. K-12 substr. MG1655
226 reactions and 23 genes.

120. Lysophospholipase L2 (2-acylglycerophosphoethanolamine, n-C14:0) (LPLIPAL2E140), EC 3.1.1.5
   2-Acyl-sn-glycero-3-phosphoethanolamine (n-C14:0) + H2O -> sn-Glycero-3-phosphoethanolamine + H+ + tetradecanoate (n-C14:0)  (cytosol)
   Genes: pldB

121. Lysophospholipase L2 (2-acylglycerophosphoethanolamine, n-C14:1) (LPLIPAL2E141), EC 3.1.1.5
   2-Acyl-sn-glycero-3-phosphoethanolamine (n-C14:1) + H2O -> sn-Glycero-3-phosphoethanolamine + H+ + tetradecenoate (n-C14:1)  (cytosol)
   Genes: pldB

122. Lysophospholipase L2 (2-acylglycerophosphoethanolamine, n-C16:0) (LPLIPAL2E160), EC 3.1.1.5
   2-Acyl-sn-glycero-3-phosphoethanolamine (n-C16:0) + H2O -> sn-Glycero-3-phosphoethanolamine + H+ + Hexadecanoate (n-C16:0)  (cytosol)
   Genes: pldB

123. Lysophospholipase L2 (2-acylglycerophosphoethanolamine, n-C16:1) (LPLIPAL2E161), EC 3.1.1.5
   2-Acyl-sn-glycero-3-phosphoethanolamine (n-C16:1) + H2O -> sn-Glycero-3-phosphoethanolamine + H+ + Hexadecenoate (n-C16:1)  (cytosol)
   Genes: pldB

124. Lysophospholipase L2 (2-acylglycerophosphoethanolamine, n-C18:0) (LPLIPAL2E180), EC 3.1.1.5
   2-Acyl-sn-glycero-3-phosphoethanolamine (n-C18:0) + H2O -> sn-Glycero-3-phosphoethanolamine + H+ + octadecanoate (n-C18:0)  (cytosol)
   Genes: pldB

125. Lysophospholipase L2 (2-acylglycerophosphoethanolamine, n-C18:1) (LPLIPAL2E181), EC 3.1.1.5
   2-Acyl-sn-glycero-3-phosphoethanolamine (n-C18:1) + H2O -> sn-Glycero-3-phosphoethanolamine + H+ + octadecenoate (n-C18:1)  (cytosol)
   Genes: pldB

126. Lysophospholipase L2 (2-acylglycerophosphoglycerol, n-C12:0) (LPLIPAL2G120), EC 3.1.1.5
   2-Acyl-sn-glycero-3-phosphoglycerol (n-C12:0) + H2O -> Dodecanoate (n-C12:0) + Glycerophosphoglycerol + H+  (cytosol)
   Genes: pldB

127. Glycerophosphodiester phosphodiesterase (Glycerophosphoglycerol) (GPDDA4), EC 3.1.4.46
   Glycerophosphoglycerol + H2O -> Glycerol + Glycerol 3-phosphate  (cytosol)
   Genes: ugpQ

128. Lysophospholipase L2 (2-acylglycerophosphoglycerol, n-C14:0) (LPLIPAL2G140), EC 3.1.1.5
   2-Acyl-sn-glycero-3-phosphoglycerol (n-C14:0) + H2O -> Glycerophosphoglycerol + H+ + tetradecanoate (n-C14:0)  (cytosol)
   Genes: pldB

129. Lysophospholipase L2 (2-acylglycerophosphoglycerol, n-C14:1) (LPLIPAL2G141), EC 3.1.1.5
   2-Acyl-sn-glycero-3-phosphoglycerol (n-C14:1) + H2O -> Glycerophosphoglycerol + H+ + tetradecenoate (n-C14:1)  (cytosol)
   Genes: pldB

130. Lysophospholipase L2 (2-acylglycerophosphoglycerol, n-C16:0) (LPLIPAL2G160), EC 3.1.1.5
   2-Acyl-sn-glycero-3-phosphoglycerol (n-C16:0) + H2O -> Glycerophosphoglycerol + H+ + Hexadecanoate (n-C16:0)  (cytosol)
   Genes: pldB

131. Lysophospholipase L2 (2-acylglycerophosphoglycerol, n-C16:1) (LPLIPAL2G161), EC 3.1.1.5
   2-Acyl-sn-glycero-3-phosphoglycerol (n-C16:1) + H2O -> Glycerophosphoglycerol + H+ + Hexadecenoate (n-C16:1)  (cytosol)
   Genes: pldB

132. Lysophospholipase L2 (2-acylglycerophosphoglycerol, n-C18:0) (LPLIPAL2G180), EC 3.1.1.5
   2-Acyl-sn-glycero-3-phosphoglycerol (n-C18:0) + H2O -> Glycerophosphoglycerol + H+ + octadecanoate (n-C18:0)  (cytosol)
   Genes: pldB

133. Lysophospholipase L2 (2-acylglycerophosphoglycerol, n-C18:1) (LPLIPAL2G181), EC 3.1.1.5
   2-Acyl-sn-glycero-3-phosphoglycerol (n-C18:1) + H2O -> Glycerophosphoglycerol + H+ + octadecenoate (n-C18:1)  (cytosol)
   Genes: pldB

134. phosphatidylglycerol phosphate phosphatase (periplasm, n-C14:0) (PGPP120pp), EC 3.1.3.27
   H2O + Phosphatidylglycerophosphate (didodecanoyl, n-C12:0) -> H+ + Phosphatidylglycerol (didodecanoyl, n-C12:0) + Phosphate  (periplasm)
   Genes: pgpA or pgpB

135. cardiolipin synthase (periplasmic, n-C12:0) (CLPNS120pp)
   2 Phosphatidylglycerol (didodecanoyl, n-C12:0) <-> cardiolipin (tetradodecanoyl, n-C12:0) + Glycerol  (periplasm)
   Genes: clsB or clsA

136. cardiolipin hydrolase (periplasm, n-C12:0) (CLPNH120pp)
   cardiolipin (tetradodecanoyl, n-C12:0) + H2O -> 1,2-didodecanoyl-sn-glycerol 3-phosphate + Phosphatidylglycerol (didodecanoyl, n-C12:0)  (periplasm)

137. Phosphatidate phosphatase (periplasmic, n-C12:0) (PAPA120pp), EC 3.1.3.4
   H2O + 1,2-didodecanoyl-sn-glycerol 3-phosphate -> 1,2-Diacyl-sn-glycerol (didodecanoyl, n-C12:0) + H+ + Phosphate  (periplasm)
   Genes: pgpB

138. Phospholipase A1 (phosphatidate, n-C12:0) (periplasm) (PLIPA1A120pp), EC 3.1.1.32
   H2O + 1,2-didodecanoyl-sn-glycerol 3-phosphate -> 2-dodecanoyl-sn-glycerol 3-phosphate + Dodecanoate (n-C12:0) + H+  (periplasm)
   Genes: pldA

139. Phospholipase A2 (phosphatidate, n-C12:0) (periplasm) (PLIPA2A120pp), EC 3.1.1.4
   H2O + 1,2-didodecanoyl-sn-glycerol 3-phosphate -> 1-dodecanoyl-sn-glycerol 3-phosphate + Dodecanoate (n-C12:0) + H+  (periplasm)
   Genes: pldA

140. Lysophospholipase L1 (2-acylglycerophosphotidate, n-C12:0) (periplasm) (LPLIPAL1A120pp), EC 3.1.1.5
   1-dodecanoyl-sn-glycerol 3-phosphate + H2O -> Dodecanoate (n-C12:0) + Glycerol 3-phosphate + H+  (periplasm)
   Genes: tesA

141. Phospholipase A1 (phosphatidylglycerol, n-C12:0) (periplasm) (PLIPA1G120pp), EC 3.1.1.32
   H2O + Phosphatidylglycerol (didodecanoyl, n-C12:0) -> 2-Acyl-sn-glycero-3-phosphoglycerol (n-C12:0) + Dodecanoate (n-C12:0) + H+  (periplasm)
   Genes: pldA

142. Phospholipase A2 (phosphatidylglycerol, n-C12:0) (periplasm) (PLIPA2G120pp), EC 3.1.1.4
   H2O + Phosphatidylglycerol (didodecanoyl, n-C12:0) -> 1-Acyl-sn-glycero-3-phosphoglycerol (n-C12:0) + Dodecanoate (n-C12:0) + H+  (periplasm)
   Genes: pldA

143. Lysophospholipase L1 (2-acylglycerophosphoglycerol, n-C12:0) (periplasm) (LPLIPAL1G120pp), EC 3.1.1.5
   1-Acyl-sn-glycero-3-phosphoglycerol (n-C12:0) + H2O -> Dodecanoate (n-C12:0) + Glycerophosphoglycerol + H+  (periplasm)
   Genes: tesA

144. Glycerophosphodiester phosphodiesterase (Glycerophosphoglycerol) (GPDDA4pp), EC 3.1.4.46
   Glycerophosphoglycerol + H2O -> Glycerol + Glycerol 3-phosphate  (periplasm)
   Genes: glpQ

145. cardiolipin synthase (periplasmic, n-C14:0) (CLPNS140pp)
   2 Phosphatidylglycerol (ditetradecanoyl, n-C14:0) <-> cardiolipin (tetratetradecanoyl, n-C14:0) + Glycerol  (periplasm)
   Genes: clsA or clsB

146. cardiolipin hydrolase (periplasm, n-C14:0) (CLPNH140pp)
   cardiolipin (tetratetradecanoyl, n-C14:0) + H2O -> 1,2-ditetradecanoyl-sn-glycerol 3-phosphate + Phosphatidylglycerol (ditetradecanoyl, n-C14:0)  (periplasm)

147. Phosphatidate phosphatase (periplasmic, n-C14:0) (PAPA140pp), EC 3.1.3.4
   H2O + 1,2-ditetradecanoyl-sn-glycerol 3-phosphate -> 1,2-Diacyl-sn-glycerol (ditetradecanoyl, n-C14:0) + H+ + Phosphate  (periplasm)
   Genes: pgpB

148. Phospholipase A1 (phosphatidate, n-C14:0) (periplasm) (PLIPA1A140pp), EC 3.1.1.32
   H2O + 1,2-ditetradecanoyl-sn-glycerol 3-phosphate -> 2-tetradecanoyl-sn-glycerol 3-phosphate + H+ + tetradecanoate (n-C14:0)  (periplasm)
   Genes: pldA

149. Phospholipase A2 (phosphatidate, n-C14:0) (periplasm) (PLIPA2A140pp), EC 3.1.1.4
   H2O + 1,2-ditetradecanoyl-sn-glycerol 3-phosphate -> 1-tetradecanoyl-sn-glycerol 3-phosphate + H+ + tetradecanoate (n-C14:0)  (periplasm)
   Genes: pldA

150. Lysophospholipase L1 (2-acylglycerophosphotidate, n-C14:0) (periplasm) (LPLIPAL1A140pp), EC 3.1.1.5
   1-tetradecanoyl-sn-glycerol 3-phosphate + H2O -> Glycerol 3-phosphate + H+ + tetradecanoate (n-C14:0)  (periplasm)
   Genes: tesA

151. Phospholipase A1 (phosphatidylglycerol, n-C14:0) (periplasm) (PLIPA1G140pp), EC 3.1.1.32
   H2O + Phosphatidylglycerol (ditetradecanoyl, n-C14:0) -> 2-Acyl-sn-glycero-3-phosphoglycerol (n-C14:0) + H+ + tetradecanoate (n-C14:0)  (periplasm)
   Genes: pldA

152. Phospholipase A2 (phosphatidylglycerol, n-C14:0) (periplasm) (PLIPA2G140pp), EC 3.1.1.4
   H2O + Phosphatidylglycerol (ditetradecanoyl, n-C14:0) -> 1-Acyl-sn-glycero-3-phosphoglycerol (n-C14:0) + H+ + tetradecanoate (n-C14:0)  (periplasm)
   Genes: pldA

153. Lysophospholipase L1 (2-acylglycerophosphoglycerol, n-C14:0) (periplasm) (LPLIPAL1G140pp), EC 3.1.1.5
   1-Acyl-sn-glycero-3-phosphoglycerol (n-C14:0) + H2O -> Glycerophosphoglycerol + H+ + tetradecanoate (n-C14:0)  (periplasm)
   Genes: tesA

154. cardiolipin synthase (periplasmic, n-C14:1) (CLPNS141pp)
   2 Phosphatidylglycerol (ditetradec-7-enoyl, n-C14:1) <-> cardiolipin (tetratetradec-7-enoyl, n-C14:1) + Glycerol  (periplasm)
   Genes: clsB or clsA

155. cardiolipin hydrolase (periplasm, n-C14:1) (CLPNH141pp)
   cardiolipin (tetratetradec-7-enoyl, n-C14:1) + H2O -> 1,2-ditetradec-7-enoyl-sn-glycerol 3-phosphate + Phosphatidylglycerol (ditetradec-7-enoyl, n-C14:1)  (periplasm)

156. Phosphatidate phosphatase (periplasmic, n-C14:1) (PAPA141pp), EC 3.1.3.4
   H2O + 1,2-ditetradec-7-enoyl-sn-glycerol 3-phosphate -> 1,2-Diacyl-sn-glycerol (ditetradec-7-enoyl, n-C14:1) + H+ + Phosphate  (periplasm)
   Genes: pgpB

157. Phospholipase A1 (phosphatidate, n-C14:1) (periplasm) (PLIPA1A141pp), EC 3.1.1.32
   H2O + 1,2-ditetradec-7-enoyl-sn-glycerol 3-phosphate -> 2-tetradec-7-enoyl-sn-glycerol 3-phosphate + H+ + tetradecenoate (n-C14:1)  (periplasm)
   Genes: pldA

158. Phospholipase A2 (phosphatidate, n-C14:1) (periplasm) (PLIPA2A141pp), EC 3.1.1.4
   H2O + 1,2-ditetradec-7-enoyl-sn-glycerol 3-phosphate -> 1-tetradec-7-enoyl-sn-glycerol 3-phosphate + H+ + tetradecenoate (n-C14:1)  (periplasm)
   Genes: pldA

159. Lysophospholipase L1 (2-acylglycerophosphotidate, n-C14:1) (periplasm) (LPLIPAL1A141pp), EC 3.1.1.5
   1-tetradec-7-enoyl-sn-glycerol 3-phosphate + H2O -> Glycerol 3-phosphate + H+ + tetradecenoate (n-C14:1)  (periplasm)
   Genes: tesA

160. Phospholipase A1 (phosphatidylglycerol, n-C14:1) (periplasm) (PLIPA1G141pp), EC 3.1.1.32
   H2O + Phosphatidylglycerol (ditetradec-7-enoyl, n-C14:1) -> 2-Acyl-sn-glycero-3-phosphoglycerol (n-C14:1) + H+ + tetradecenoate (n-C14:1)  (periplasm)
   Genes: pldA

161. Phospholipase A2 (phosphatidylglycerol, n-C14:1) (periplasm) (PLIPA2G141pp), EC 3.1.1.4
   H2O + Phosphatidylglycerol (ditetradec-7-enoyl, n-C14:1) -> 1-Acyl-sn-glycero-3-phosphoglycerol (n-C14:1) + H+ + tetradecenoate (n-C14:1)  (periplasm)
   Genes: pldA

162. Lysophospholipase L1 (2-acylglycerophosphoglycerol, n-C14:1) (periplasm) (LPLIPAL1G141pp), EC 3.1.1.5
   1-Acyl-sn-glycero-3-phosphoglycerol (n-C14:1) + H2O -> Glycerophosphoglycerol + H+ + tetradecenoate (n-C14:1)  (periplasm)
   Genes: tesA

163. cardiolipin synthase (periplasmic, n-C16:0) (CLPNS160pp)
   2 Phosphatidylglycerol (dihexadecanoyl, n-C16:0) <-> cardiolipin (tetrahexadecanoyl, n-C16:0) + Glycerol  (periplasm)
   Genes: clsB or clsA

164. cardiolipin hydrolase (periplasm, n-C16:0) (CLPNH160pp)
   cardiolipin (tetrahexadecanoyl, n-C16:0) + H2O -> 1,2-dihexadecanoyl-sn-glycerol 3-phosphate + Phosphatidylglycerol (dihexadecanoyl, n-C16:0)  (periplasm)

165. Phosphatidate phosphatase (periplasmic, n-C16:0) (PAPA160pp), EC 3.1.3.4
   H2O + 1,2-dihexadecanoyl-sn-glycerol 3-phosphate -> 1,2-Diacyl-sn-glycerol (dihexadecanoyl, n-C16:0) + H+ + Phosphate  (periplasm)
   Genes: pgpB

166. Phospholipase A1 (phosphatidate, n-C16:0) (periplasm) (PLIPA1A160pp), EC 3.1.1.32
   H2O + 1,2-dihexadecanoyl-sn-glycerol 3-phosphate -> 2-hexadecanoyl-sn-glycerol 3-phosphate + H+ + Hexadecanoate (n-C16:0)  (periplasm)
   Genes: pldA

167. Phospholipase A2 (phosphatidate, n-C16:0) (periplasm) (PLIPA2A160pp), EC 3.1.1.4
   H2O + 1,2-dihexadecanoyl-sn-glycerol 3-phosphate -> 1-hexadecanoyl-sn-glycerol 3-phosphate + H+ + Hexadecanoate (n-C16:0)  (periplasm)
   Genes: pldA

168. Lysophospholipase L1 (2-acylglycerophosphotidate, n-C16:0) (periplasm) (LPLIPAL1A160pp), EC 3.1.1.5
   1-hexadecanoyl-sn-glycerol 3-phosphate + H2O -> Glycerol 3-phosphate + H+ + Hexadecanoate (n-C16:0)  (periplasm)
   Genes: tesA

169. Phospholipase A1 (phosphatidylglycerol, n-C16:0) (periplasm) (PLIPA1G160pp), EC 3.1.1.32
   H2O + Phosphatidylglycerol (dihexadecanoyl, n-C16:0) -> 2-Acyl-sn-glycero-3-phosphoglycerol (n-C16:0) + H+ + Hexadecanoate (n-C16:0)  (periplasm)
   Genes: pldA

170. Phospholipase A2 (phosphatidylglycerol, n-C16:0) (periplasm) (PLIPA2G160pp), EC 3.1.1.4
   H2O + Phosphatidylglycerol (dihexadecanoyl, n-C16:0) -> 1-Acyl-sn-glycero-3-phosphoglycerol (n-C16:0) + H+ + Hexadecanoate (n-C16:0)  (periplasm)
   Genes: pldA

171. Lysophospholipase L1 (2-acylglycerophosphoglycerol, n-C16:0) (periplasm) (LPLIPAL1G160pp), EC 3.1.1.5
   1-Acyl-sn-glycero-3-phosphoglycerol (n-C16:0) + H2O -> Glycerophosphoglycerol + H+ + Hexadecanoate (n-C16:0)  (periplasm)
   Genes: tesA

172. cardiolipin synthase (periplasmic, n-C16:1) (CLPNS161pp)
   2 Phosphatidylglycerol (dihexadec-9-enoyl, n-C16:1) <-> cardiolipin (tetrahexadec-9-enoyl, n-C16:1) + Glycerol  (periplasm)
   Genes: clsA or clsB

173. cardiolipin hydrolase (periplasm, n-C16:1) (CLPNH161pp)
   cardiolipin (tetrahexadec-9-enoyl, n-C16:1) + H2O -> 1,2-dihexadec-9-enoyl-sn-glycerol 3-phosphate + Phosphatidylglycerol (dihexadec-9-enoyl, n-C16:1)  (periplasm)

174. Phosphatidate phosphatase (periplasmic, n-C16:1) (PAPA161pp), EC 3.1.3.4
   H2O + 1,2-dihexadec-9-enoyl-sn-glycerol 3-phosphate -> 1,2-Diacyl-sn-glycerol (dihexadec-9-enoyl, n-C16:1) + H+ + Phosphate  (periplasm)
   Genes: pgpB

175. Phospholipase A1 (phosphatidate, n-C16:1) (periplasm) (PLIPA1A161pp), EC 3.1.1.32
   H2O + 1,2-dihexadec-9-enoyl-sn-glycerol 3-phosphate -> 2-hexadec-9-enoyl-sn-glycerol 3-phosphate + H+ + Hexadecenoate (n-C16:1)  (periplasm)
   Genes: pldA

176. Phospholipase A2 (phosphatidate, n-C16:1) (periplasm) (PLIPA2A161pp), EC 3.1.1.4
   H2O + 1,2-dihexadec-9-enoyl-sn-glycerol 3-phosphate -> 1-hexadec-9-enoyl-sn-glycerol 3-phosphate + H+ + Hexadecenoate (n-C16:1)  (periplasm)
   Genes: pldA

177. Lysophospholipase L1 (2-acylglycerophosphotidate, n-C16:1) (periplasm) (LPLIPAL1A161pp), EC 3.1.1.5
   1-hexadec-9-enoyl-sn-glycerol 3-phosphate + H2O -> Glycerol 3-phosphate + H+ + Hexadecenoate (n-C16:1)  (periplasm)
   Genes: tesA

178. Phospholipase A1 (phosphatidylglycerol, n-C16:1) (periplasm) (PLIPA1G161pp), EC 3.1.1.32
   H2O + Phosphatidylglycerol (dihexadec-9-enoyl, n-C16:1) -> 2-Acyl-sn-glycero-3-phosphoglycerol (n-C16:1) + H+ + Hexadecenoate (n-C16:1)  (periplasm)
   Genes: pldA

179. Phospholipase A2 (phosphatidylglycerol, n-C16:1) (periplasm) (PLIPA2G161pp), EC 3.1.1.4
   H2O + Phosphatidylglycerol (dihexadec-9-enoyl, n-C16:1) -> 1-Acyl-sn-glycero-3-phosphoglycerol (n-C16:1) + H+ + Hexadecenoate (n-C16:1)  (periplasm)
   Genes: pldA

180. Lysophospholipase L1 (2-acylglycerophosphoglycerol, n-C16:1) (periplasm) (LPLIPAL1G161pp), EC 3.1.1.5
   1-Acyl-sn-glycero-3-phosphoglycerol (n-C16:1) + H2O -> Glycerophosphoglycerol + H+ + Hexadecenoate (n-C16:1)  (periplasm)
   Genes: tesA

181. cardiolipin synthase (periplasmic, n-C18:0) (CLPNS180pp)
   2 Phosphatidylglycerol (dioctadecanoyl, n-C18:0) <-> cardiolipin (tetraoctadecanoyl, n-C18:0) + Glycerol  (periplasm)
   Genes: clsB or clsA

182. cardiolipin hydrolase (periplasm, n-C18:0) (CLPNH180pp)
   cardiolipin (tetraoctadecanoyl, n-C18:0) + H2O -> 1,2-dioctadecanoyl-sn-glycerol 3-phosphate + Phosphatidylglycerol (dioctadecanoyl, n-C18:0)  (periplasm)

183. Phosphatidate phosphatase (periplasmic, n-C18:0) (PAPA180pp), EC 3.1.3.4
   H2O + 1,2-dioctadecanoyl-sn-glycerol 3-phosphate -> 1,2-Diacyl-sn-glycerol (dioctadecanoyl, n-C18:0) + H+ + Phosphate  (periplasm)
   Genes: pgpB

184. Phospholipase A1 (phosphatidate, n-C18:0) (periplasm) (PLIPA1A180pp), EC 3.1.1.32
   H2O + 1,2-dioctadecanoyl-sn-glycerol 3-phosphate -> 2-octadecanoyl-sn-glycerol 3-phosphate + H+ + octadecanoate (n-C18:0)  (periplasm)
   Genes: pldA

185. Phospholipase A2 (phosphatidate, n-C18:0) (periplasm) (PLIPA2A180pp), EC 3.1.1.4
   H2O + 1,2-dioctadecanoyl-sn-glycerol 3-phosphate -> 1-octadecanoyl-sn-glycerol 3-phosphate + H+ + octadecanoate (n-C18:0)  (periplasm)
   Genes: pldA

186. Lysophospholipase L1 (2-acylglycerophosphotidate, n-C18:0) (periplasm) (LPLIPAL1A180pp), EC 3.1.1.5
   1-octadecanoyl-sn-glycerol 3-phosphate + H2O -> Glycerol 3-phosphate + H+ + octadecanoate (n-C18:0)  (periplasm)
   Genes: tesA

187. Phospholipase A1 (phosphatidylglycerol, n-C18:0) (periplasm) (PLIPA1G180pp), EC 3.1.1.32
   H2O + Phosphatidylglycerol (dioctadecanoyl, n-C18:0) -> 2-Acyl-sn-glycero-3-phosphoglycerol (n-C18:0) + H+ + octadecanoate (n-C18:0)  (periplasm)
   Genes: pldA

188. Phospholipase A2 (phosphatidylglycerol, n-C18:0) (periplasm) (PLIPA2G180pp), EC 3.1.1.4
   H2O + Phosphatidylglycerol (dioctadecanoyl, n-C18:0) -> 1-Acyl-sn-glycero-3-phosphoglycerol (n-C18:0) + H+ + octadecanoate (n-C18:0)  (periplasm)
   Genes: pldA

189. Lysophospholipase L1 (2-acylglycerophosphoglycerol, n-C18:0) (periplasm) (LPLIPAL1G180pp), EC 3.1.1.5
   1-Acyl-sn-glycero-3-phosphoglycerol (n-C18:0) + H2O -> Glycerophosphoglycerol + H+ + octadecanoate (n-C18:0)  (periplasm)
   Genes: tesA

190. cardiolipin synthase (periplasmic, n-C18:1) (CLPNS181pp)
   2 Phosphatidylglycerol (dioctadec-11-enoyl, n-C18:1) <-> cardiolipin (tetraoctadec-11-enoyl, n-C18:1) + Glycerol  (periplasm)
   Genes: clsB or clsA

191. cardiolipin hydrolase (periplasm, n-C18:1) (CLPNH181pp)
   cardiolipin (tetraoctadec-11-enoyl, n-C18:1) + H2O -> 1,2-dioctadec-11-enoyl-sn-glycerol 3-phosphate + Phosphatidylglycerol (dioctadec-11-enoyl, n-C18:1)  (periplasm)

192. Phosphatidate phosphatase (periplasmic, n-C18:1) (PAPA181pp), EC 3.1.3.4
   H2O + 1,2-dioctadec-11-enoyl-sn-glycerol 3-phosphate -> 1,2-Diacyl-sn-glycerol (dioctadec-11-enoyl, n-C18:1) + H+ + Phosphate  (periplasm)
   Genes: pgpB

193. Phospholipase A1 (phosphatidate, n-C18:1) (periplasm) (PLIPA1A181pp), EC 3.1.1.32
   H2O + 1,2-dioctadec-11-enoyl-sn-glycerol 3-phosphate -> 2-octadec-11-enoyl-sn-glycerol 3-phosphate + H+ + octadecenoate (n-C18:1)  (periplasm)
   Genes: pldA

194. Phospholipase A2 (phosphatidate, n-C18:1) (periplasm) (PLIPA2A181pp), EC 3.1.1.4
   H2O + 1,2-dioctadec-11-enoyl-sn-glycerol 3-phosphate -> 1-octadec-11-enoyl-sn-glycerol 3-phosphate + H+ + octadecenoate (n-C18:1)  (periplasm)
   Genes: pldA

195. Lysophospholipase L1 (2-acylglycerophosphotidate, n-C18:1) (periplasm) (LPLIPAL1A181pp), EC 3.1.1.5
   1-octadec-11-enoyl-sn-glycerol 3-phosphate + H2O -> Glycerol 3-phosphate + H+ + octadecenoate (n-C18:1)  (periplasm)
   Genes: tesA

196. Phospholipase A1 (phosphatidylglycerol, n-C18:1) (periplasm) (PLIPA1G181pp), EC 3.1.1.32
   H2O + Phosphatidylglycerol (dioctadec-11-enoyl, n-C18:1) -> 2-Acyl-sn-glycero-3-phosphoglycerol (n-C18:1) + H+ + octadecenoate (n-C18:1)  (periplasm)
   Genes: pldA

197. Phospholipase A2 (phosphatidylglycerol, n-C18:1) (periplasm) (PLIPA2G181pp), EC 3.1.1.4
   H2O + Phosphatidylglycerol (dioctadec-11-enoyl, n-C18:1) -> 1-Acyl-sn-glycero-3-phosphoglycerol (n-C18:1) + H+ + octadecenoate (n-C18:1)  (periplasm)
   Genes: pldA

198. Lysophospholipase L1 (2-acylglycerophosphoglycerol, n-C18:1) (periplasm) (LPLIPAL1G181pp), EC 3.1.1.5
   1-Acyl-sn-glycero-3-phosphoglycerol (n-C18:1) + H2O -> Glycerophosphoglycerol + H+ + octadecenoate (n-C18:1)  (periplasm)
   Genes: tesA

199. phosphatidylglycerol phosphate phosphatase (periplasm, n-C14:0) (PGPP140pp), EC 3.1.3.27
   H2O + Phosphatidylglycerophosphate (ditetradecanoyl, n-C14:0) -> H+ + Phosphatidylglycerol (ditetradecanoyl, n-C14:0) + Phosphate  (periplasm)
   Genes: pgpA or pgpB

200. phosphatidylglycerol phosphate phosphatase (periplasm, n-C14:1) (PGPP141pp), EC 3.1.3.27
   H2O + Phosphatidylglycerophosphate (ditetradec-7-enoyl, n-C14:1) -> H+ + Phosphatidylglycerol (ditetradec-7-enoyl, n-C14:1) + Phosphate  (periplasm)
   Genes: pgpA or pgpB

201. phosphatidylglycerol phosphate phosphatase (periplasm, n-C16:0) (PGPP160pp), EC 3.1.3.27
   H2O + Phosphatidylglycerophosphate (dihexadecanoyl, n-C16:0) -> H+ + Phosphatidylglycerol (dihexadecanoyl, n-C16:0) + Phosphate  (periplasm)
   Genes: pgpA or pgpB

202. phosphatidylglycerol phosphate phosphatase (periplasm, n-C16:1) (PGPP161pp), EC 3.1.3.27
   H2O + Phosphatidylglycerophosphate (dihexadec-9-enoyl, n-C16:1) -> H+ + Phosphatidylglycerol (dihexadec-9-enoyl, n-C16:1) + Phosphate  (periplasm)
   Genes: pgpA or pgpB

203. phosphatidylglycerol phosphate phosphatase (periplasm, n-C18:0) (PGPP180pp), EC 3.1.3.27
   H2O + Phosphatidylglycerophosphate (dioctadecanoyl, n-C18:0) -> H+ + Phosphatidylglycerol (dioctadecanoyl, n-C18:0) + Phosphate  (periplasm)
   Genes: pgpA or pgpB

204. phosphatidylglycerol phosphate phosphatase (periplasm, n-C18:1) (PGPP181pp), EC 3.1.3.27
   H2O + Phosphatidylglycerophosphate (dioctadec-11-enoyl, n-C18:1) -> H+ + Phosphatidylglycerol (dioctadec-11-enoyl, n-C18:1) + Phosphate  (periplasm)
   Genes: pgpA or pgpB

205. Phospholipase A1 (phosphatidylethanolamine, n-C12:0) (periplasm) (PLIPA1E120pp), EC 3.1.1.32
   H2O + phosphatidylethanolamine (didodecanoyl, n-C12:0) -> 2-Acyl-sn-glycero-3-phosphoethanolamine (n-C12:0) + Dodecanoate (n-C12:0) + H+  (periplasm)
   Genes: pldA

206. Phospholipase A1 (phosphatidylethanolamine, n-C14:0) (periplasm) (PLIPA1E140pp), EC 3.1.1.32
   H2O + phosphatidylethanolamine (ditetradecanoyl, n-C14:0) -> 2-Acyl-sn-glycero-3-phosphoethanolamine (n-C14:0) + H+ + tetradecanoate (n-C14:0)  (periplasm)
   Genes: pldA

207. Phospholipase A1 (phosphatidylethanolamine, n-C14:1) (periplasm) (PLIPA1E141pp), EC 3.1.1.32
   H2O + phosphatidylethanolamine (ditetradec-7-enoyl, n-C14:1) -> 2-Acyl-sn-glycero-3-phosphoethanolamine (n-C14:1) + H+ + tetradecenoate (n-C14:1)  (periplasm)
   Genes: pldA

208. Phospholipase A1 (phosphatidylethanolamine, n-C16:0) (periplasm) (PLIPA1E160pp), EC 3.1.1.32
   H2O + phosphatidylethanolamine (dihexadecanoyl, n-C16:0) -> 2-Acyl-sn-glycero-3-phosphoethanolamine (n-C16:0) + H+ + Hexadecanoate (n-C16:0)  (periplasm)
   Genes: pldA

209. Phospholipase A1 (phosphatidylethanolamine, n-C16:1) (periplasm) (PLIPA1E161pp), EC 3.1.1.32
   H2O + phosphatidylethanolamine (dihexadec-9enoyl, n-C16:1) -> 2-Acyl-sn-glycero-3-phosphoethanolamine (n-C16:1) + H+ + Hexadecenoate (n-C16:1)  (periplasm)
   Genes: pldA

210. Phospholipase A1 (phosphatidylethanolamine, n-C18:0) (periplasm) (PLIPA1E180pp), EC 3.1.1.32
   H2O + phosphatidylethanolamine (dioctadecanoyl, n-C18:0) -> 2-Acyl-sn-glycero-3-phosphoethanolamine (n-C18:0) + H+ + octadecanoate (n-C18:0)  (periplasm)
   Genes: pldA

211. Phospholipase A1 (phosphatidylethanolamine, n-C18:1) (periplasm) (PLIPA1E181pp), EC 3.1.1.32
   H2O + phosphatidylethanolamine (dioctadec-11-enoyl, n-C18:1) -> 2-Acyl-sn-glycero-3-phosphoethanolamine (n-C18:1) + H+ + octadecenoate (n-C18:1)  (periplasm)
   Genes: pldA

212. Phospholipase A2 (phosphatidylethanolamine, n-C12:0) (periplasm) (PLIPA2E120pp), EC 3.1.1.4
   H2O + phosphatidylethanolamine (didodecanoyl, n-C12:0) -> 1-Acyl-sn-glycero-3-phosphoethanolamine (n-C12:0) + Dodecanoate (n-C12:0) + H+  (periplasm)
   Genes: pldA

213. Lysophospholipase L1 (2-acylglycerophosphoethanolamine, n-C12:0) (periplasm) (LPLIPAL1E120pp), EC 3.1.1.5
   1-Acyl-sn-glycero-3-phosphoethanolamine (n-C12:0) + H2O -> Dodecanoate (n-C12:0) + sn-Glycero-3-phosphoethanolamine + H+  (periplasm)
   Genes: tesA

214. Glycerophosphodiester phosphodiesterase (Glycerophosphoethanolamine) (GPDDA2pp), EC 3.1.4.46
   sn-Glycero-3-phosphoethanolamine + H2O -> Ethanolamine + Glycerol 3-phosphate  (periplasm)
   Genes: glpQ

215. Phospholipase A2 (phosphatidylethanolamine, n-C14:0) (periplasm) (PLIPA2E140pp), EC 3.1.1.4
   H2O + phosphatidylethanolamine (ditetradecanoyl, n-C14:0) -> 1-Acyl-sn-glycero-3-phosphoethanolamine (n-C14:0) + H+ + tetradecanoate (n-C14:0)  (periplasm)
   Genes: pldA

216. Lysophospholipase L1 (2-acylglycerophosphoethanolamine, n-C14:0) (periplasm) (LPLIPAL1E140pp), EC 3.1.1.5
   1-Acyl-sn-glycero-3-phosphoethanolamine (n-C14:0) + H2O -> sn-Glycero-3-phosphoethanolamine + H+ + tetradecanoate (n-C14:0)  (periplasm)
   Genes: tesA

217. Phospholipase A2 (phosphatidylethanolamine, n-C14:1) (periplasm) (PLIPA2E141pp), EC 3.1.1.4
   H2O + phosphatidylethanolamine (ditetradec-7-enoyl, n-C14:1) -> 1-Acyl-sn-glycero-3-phosphoethanolamine (n-C14:1) + H+ + tetradecenoate (n-C14:1)  (periplasm)
   Genes: pldA

218. Lysophospholipase L1 (2-acylglycerophosphoethanolamine, n-C14:1) (periplasm) (LPLIPAL1E141pp), EC 3.1.1.5
   1-Acyl-sn-glycero-3-phosphoethanolamine (n-C14:1) + H2O -> sn-Glycero-3-phosphoethanolamine + H+ + tetradecenoate (n-C14:1)  (periplasm)
   Genes: tesA

219. Phospholipase A2 (phosphatidylethanolamine, n-C16:0) (periplasm) (PLIPA2E160pp), EC 3.1.1.4
   H2O + phosphatidylethanolamine (dihexadecanoyl, n-C16:0) -> 1-Acyl-sn-glycero-3-phosphoethanolamine (n-C16:0) + H+ + Hexadecanoate (n-C16:0)  (periplasm)
   Genes: pldA

220. Lysophospholipase L1 (2-acylglycerophosphoethanolamine, n-C16:0) (periplasm) (LPLIPAL1E160pp), EC 3.1.1.5
   1-Acyl-sn-glycero-3-phosphoethanolamine (n-C16:0) + H2O -> sn-Glycero-3-phosphoethanolamine + H+ + Hexadecanoate (n-C16:0)  (periplasm)
   Genes: tesA

221. Phospholipase A2 (phosphatidylethanolamine, n-C16:1) (periplasm) (PLIPA2E161pp), EC 3.1.1.4
   H2O + phosphatidylethanolamine (dihexadec-9enoyl, n-C16:1) -> 1-Acyl-sn-glycero-3-phosphoethanolamine (n-C16:1) + H+ + Hexadecenoate (n-C16:1)  (periplasm)
   Genes: pldA

222. Lysophospholipase L1 (2-acylglycerophosphoethanolamine, n-C16:1) (periplasm) (LPLIPAL1E161pp), EC 3.1.1.5
   1-Acyl-sn-glycero-3-phosphoethanolamine (n-C16:1) + H2O -> sn-Glycero-3-phosphoethanolamine + H+ + Hexadecenoate (n-C16:1)  (periplasm)
   Genes: tesA

223. Phospholipase A2 (phosphatidylethanolamine, n-C18:0) (periplasm) (PLIPA2E180pp), EC 3.1.1.4
   H2O + phosphatidylethanolamine (dioctadecanoyl, n-C18:0) -> 1-Acyl-sn-glycero-3-phosphoethanolamine (n-C18:0) + H+ + octadecanoate (n-C18:0)  (periplasm)
   Genes: pldA

224. Lysophospholipase L1 (2-acylglycerophosphoethanolamine, n-C18:0) (periplasm) (LPLIPAL1E180pp), EC 3.1.1.5
   1-Acyl-sn-glycero-3-phosphoethanolamine (n-C18:0) + H2O -> sn-Glycero-3-phosphoethanolamine + H+ + octadecanoate (n-C18:0)  (periplasm)
   Genes: tesA

225. Phospholipase A2 (phosphatidylethanolamine, n-C18:1) (periplasm) (PLIPA2E181pp), EC 3.1.1.4
   H2O + phosphatidylethanolamine (dioctadec-11-enoyl, n-C18:1) -> 1-Acyl-sn-glycero-3-phosphoethanolamine (n-C18:1) + H+ + octadecenoate (n-C18:1)  (periplasm)
   Genes: pldA

226. Lysophospholipase L1 (2-acylglycerophosphoethanolamine, n-C18:1) (periplasm) (LPLIPAL1E181pp), EC 3.1.1.5
   1-Acyl-sn-glycero-3-phosphoethanolamine (n-C18:1) + H2O -> sn-Glycero-3-phosphoethanolamine + H+ + octadecenoate (n-C18:1)  (periplasm)
   Genes: tesA